Cardiolipin Biosynthesis CL(10:0/i-13:0/16:0/i-18:0) (PW182387)

Organism: Homo sapiens
Category: Metabolic

Description
Cardiolipin (CL) is an important component of the inner mitochondrial membrane where it constitutes about 20% of the total lipid composition. It is essential for the optimal function of numerous enzymes that are involved in mitochondrial energy metabolism (Wikipedia). Cardiolipin biosynthesis occurs mainly in the mitochondria, but there also exists an alternative synthesis route for CDP-diacylglycerol that takes place in the endoplasmic reticulum. This second route may supplement this pathway. All membrane-localized enzymes are coloured dark green in the image. First, dihydroxyacetone phosphate (or glycerone phosphate) from glycolysis is used by the cytosolic enzyme glycerol-3-phosphate dehydrogenase [NAD(+)] to synthesize sn-glycerol 3-phosphate. Second, the mitochondrial outer membrane enzyme glycerol-3-phosphate acyltransferase esterifies an acyl-group to the sn-1 position of sn-glycerol 3-phosphate to form 1-acyl-sn-glycerol 3-phosphate (lysophosphatidic acid or LPA). Third, the enzyme 1-acyl-sn-glycerol-3-phosphate acyltransferase converts LPA into phosphatidic acid (PA or 1,2-diacyl-sn-glycerol 3-phosphate) by esterifying an acyl-group to the sn-2 position of the glycerol backbone. PA is then transferred to the inner mitochondrial membrane to continue cardiolipin synthesis. Fourth, magnesium-dependent phosphatidate cytidylyltransferase catalyzes the conversion of PA into CDP-diacylglycerol. Fifth, CDP-diacylglycerol--glycerol-3-phosphate 3-phosphatidyltransferase synthesizes phosphatidylglycerophosphate (PGP). Sixth, phosphatidylglycerophosphatase and protein-tyrosine phosphatase dephosphorylates PGP to form phosphatidylglycerol (PG). Last, cardiolipin synthase catalyzes the synthesis of cardiolipin by transferring a phosphatidyl group from a second CDP-diacylglycerol to PG. It requires a divalent metal cation cofactor.

Reactions among these elements
1. Dihydroxyacetone phosphate + NADH => Glycerol 3-phosphate + NAD; catalysed by Glycerol-3-phosphate dehydrogenase [NAD(+)], cytoplasmic (GPD1)
2. Decanoyl-CoA + Glycerol 3-phosphate => Coenzyme A + LysoPA(10:0/0:0); catalysed by Glycerol-3-phosphate acyltransferase (GPAM), glycerol-3-phosphate acyltransferase
3. LysoPA(10:0/0:0) + Isotridecanoyl-CoA => Coenzyme A + PA(10:0/i-13:0); catalysed by 1-Acyl-sn-glycerol-3-phosphate acyltransferase epsilon

Proteins
Glycerol-3-phosphate dehydrogenase [NAD(+)], cytoplasmic (GPD1, P21695); 1-Acyl-sn-glycerol-3-phosphate acyltransferase epsilon (AGPAT5, Q9NUQ2); Phosphatidate cytidylyltransferase 2 (CDS2, O95674); CDP-diacylglycerol--glycerol-3-phosphate 3-phosphatidyltransferase, mitochondrial (PGS1, Q32NB8); Phosphatidylglycerophosphatase and protein-tyrosine phosphatase 1 (PTPMT1, Q8WUK0); Cardiolipin synthase (CRLS1, Q9UJA2); Glycerol-3-phosphate acyltransferase

Genes in the diagram
GPAM

Metabolites
Coenzyme A; Cytidine monophosphate; Cytidine triphosphate; Decanoyl-CoA; Dihydroxyacetone phosphate; Glycerol 3-phosphate; Hydrogen Ion; Isotridecanoyl-CoA; LysoPA(10:0/0:0); NAD; NADH; PA(10:0/i-13:0); PG(16:0/16:0); Phosphate; Pyrophosphate; Water

References
PMID 16678169, PMID 21173190, PMID 22409430, PMID 16460752